AGORA2 Bacillus cereus H3081 97, a genome-scale metabolic model of Bacillus cereus H3081 97: subsystems with one or two reactions

Polycyclic aromatic hydrocarbon degradation
1. Salicylate hydroxylase (EC 1.14.13.1)
   1-Hydroxy-2-naphthoate + 2 H+ + NADH + O2 => 1,2-Naphthalenediol + CO2 + H2O + NAD+  (cytosol)
   Genes: BCH308197_RS11725 or BCH308197_RS08160
2. salicylate,NADH:oxygen oxidoreductase (1-hydroxylating, decarboxylating), EC 1.14.13.1
   H+ + NADH + O2 + Salicylic acid, o-Hydroxybenzoic acid => Catechol + CO2 + H2O + NAD+  (cytosol)
   Genes: BCH308197_RS11725 or BCH308197_RS08160

Zeatin biosynthesis
1. 2-Isopentenyl-diphosphate:ATP delta2-isopentenyltransferase
   ATP + Dimethylallyl diphosphate + H+ <=> Isopentenyladenosine-5-triphosphate + Diphosphate  (cytosol)
   Genes: WP_002081846.1 or BCH308197_RS23305
2. 2-Isopentenyl-diphosphate:ADP delta2-isopentenyltransferase
   ADP + Dimethylallyl diphosphate + H+ <=> Isopnetenyladenosine-5-diphosphate + Diphosphate  (cytosol)
   Genes: BCH308197_RS23305 or WP_002081846.1

D-Arginine and D-ornithine metabolism
1. D-Arginine:2-oxoglutarate aminotransferase
   2-Oxocarboxylate + D-arginine <=> 5-Guanidino-2-oxopentanoate + D-Amino acid + H+  (cytosol)
   Genes: WP_001992148.1 or WP_000312961.1
2. D-Ornithine:2-oxoglutarate aminotransferase
   2-Oxocarboxylate + D-ornithinium(1+) <=> 5-amino-2-oxopentanoic acid + D-Amino acid + H+  (cytosol)
   Genes: WP_000312961.1 or WP_001992148.1

Toluene degradation
1. (3S)-3-Hydroxyacyl-CoA:NAD+ oxidoreductase
   (Hydroxymethylphenyl)succinyl-CoA + NAD+ <=> Benzoylsuccinyl-CoA + H+ + NADH  (cytosol)
   Genes: WP_000486346.1 or BCH308197_RS15025
2. 4-Carboxymethyl-4-methylbut-2-en-1,4-olide methylmutase
   4-Methylmuconolactone <=> 3-Methylmuconolactone  (cytosol)
   Genes: WP_000839367.1

Carbon fixation pathways in prokaryotes
1. 3-Hydroxypropionyl-CoA hydro-lyase
   3-hydroxypropanoyl-CoA(4-) <=> H2O + acryloyl-CoA(4-)  (cytosol)
   Genes: WP_000025005.1 or WP_000454172.1 or WP_000914181.1 or WP_000911295.1 or BCH308197_RS22295
2. 3-Hydroxypropionyl-CoA Synthatase
   3-hydroxypropanoyl-CoA(4-) + ADP + phosphate <=> 3-hydroxypropionate + ATP + CoA  (cytosol)
   Genes: BCH308197_RS02785 or WP_000134902.1

Caprolactam degradation
1. N-(6-Aminohexanoyl)-6-aminohexanoate amidohydrolase
   N-(6-Aminohexanoyl)-6-aminohexanoate + H2O <=> 2 6-Aminohexanoate  (cytosol)
   Genes: WP_001992957.1

Glycine, serine and threonine metabolism
1. 2-Aminobut-2-enoate aminohydrolase (spontaneous)
   2-Aminobut-2-enoate + H2O <=> 2-Oxobutanoate + Ammonium  (cytosol)
   Genes: WP_001046588.1

Tropane, piperidine and pyridine alkaloid biosynthesis
1. acetyl-CoA:pseudotropine O-acetyltransferase
   Acetyl-CoA + Pseudotropine <=> Acetylpseudotropine + CoA  (cytosol)
   Genes: BCH308197_RS14660 or WP_000763079.1
2. acyl-CoA:pseudotropine O-acyltransferase
   Acyl coenzyme A + Pseudotropine <=> CoA + H+ + O-Acylpseudotropine  (cytosol)
   Genes: BCH308197_RS14660 or WP_000763079.1

Phosphonate and phosphinate metabolism
1. 2 aminoethylphosphonate pyruvate transaminase, EC 2.6.1.37
   (2-Aminoethyl)phosphonate + Pyruvate => L-alanine + Phosphonoacetaldehyde  (cytosol)
   Genes: BCH308197_RS21315

Indole alkaloid biosynthesis
1. 17-O-acetylnorajmaline:NADP+ oxidoreductase
   17-O-Acetylnorajmaline + NADP+ <=> 1,2-Dihydrovomilenine + 2 H+ + NADPH  (cytosol)
   Genes: WP_000282598.1 or WP_000283343.1

Atrazine degradation
1. biuret amidohydrolase
   Biuret + H2O <=> Allophanate + Ammonium  (cytosol)
   Genes: BCH308197_RS16725 or WP_000957059.1 or WP_000279468.1 or BCH308197_RS24215
2. Biuret amidohydrolase
   Biuret + H2O + H+ <=> CO2 + Ammonium + Urea  (cytosol)
   Genes: WP_000279468.1 or WP_000957059.1 or BCH308197_RS16725 or BCH308197_RS24215

C5-branched dibasic acid metabolism
1. (3S)-citryl-CoA oxaloacetate-lyase (acetyl-CoA-forming)
   (3S)-Citryl-CoA <=> Acetyl-CoA + H+ + Oxaloacetate  (cytosol)
   Genes: BCH308197_RS23310

Steroid metabolism
1. 3alpha,7alpha,24-trihydroxy-5beta-cholestanoyl-CoA oxidoreductase (NAD)
   25(S)-trihydroxycoprostanoyl-CoA + NAD+ <=> 3a,7a-Dihydroxy-5b-24-oxocholestanoyl-CoA + H+ + NADH  (cytosol)
   Genes: WP_000486346.1 or BCH308197_RS15025
2. cholesterol ester acylhydrolase
   H2O + cholesterol ester <=> R total 2 position + cholesterol + H+  (cytosol)
   Genes: BCH308197_RS01830

Nicotine degradation
1. 2,3-Dimethylmalate pyruvate-lyase
   2,3-Dimethylmalate <=> Propionate + Pyruvate  (cytosol)
   Genes: WP_000963880.1

tRNA Charging
1. glutamyl-tRNA reductase, EC 1.2.1.70
   L-Glutamyl-tRNA(Glu) + H+ + NADPH => L-Glutamate 1-semialdehyde + NADP+ + tRNA (Glu)  (cytosol)
   Genes: BCH308197_RS13445 or WP_000547852.1
2. Glutamyl-tRNA synthetase, EC 6.1.1.17
   ATP + L-glutamate + tRNA (Glu) => AMP + L-Glutamyl-tRNA(Glu) + Diphosphate  (cytosol)
   Genes: BCH308197_RS25740

Glycosphingolipid metabolism
1. Beta-Galactosidase, EC 3.2.1.23
   gibberellin A1(1-) + H2O => GA2 + D-Galactose  (cytosol)
   Genes: BCH308197_RS26425 or BCH308197_RS26125

Arachidonic acid metabolism
1. Glutathione Peroxidase, EC 1.11.1.9
   5(S)-HPETE(1-) + 2 Reduced glutathione => 5(S)-HETE + Oxidized glutathione + H2O  (cytosol)
   Genes: WP_000158181.1

Biosynthesis of siderophore group nonribosomal peptides
1. isochorismatase, EC 3.3.2.1
   H2O + Isochorismate => 2,3-Dihydro-2,3-dihydroxybenzoate + Pyruvate  (cytosol)
   Genes: BCH308197_RS00135 or WP_001992220.1 or WP_001992286.1 or BCH308197_RS28130 or BCH308197_RS23690 or BCH308197_RS27060 or BCH308197_RS09595 or WP_001064625.1 or WP_014297874.1 or WP_000844889.1 or WP_000798732.1 or BCH308197_RS03415 or WP_033674170.1 or BCH308197_RS06925 or WP_000806354.1 or WP_000589748.1
2. Isochorismate pyruvate-lyase (salicylate-forming), EC 4.1.99.-
   Isochorismate => Pyruvate + Salicylic acid, o-Hydroxybenzoic acid  (cytosol)
   Genes: BCH308197_RS14860 or WP_000802117.1

Taurine and hypotaurine metabolism
1. 3-Sulfoalanine Carboxy-Lyase, EC 4.1.1.15, 4.1.1.29
   L-cysteate(1-) + H+ => CO2 + Taurine  (cytosol)
   Genes: WP_000084882.1 or WP_001993806.1 or BCH308197_RS24150
2. L-arginine:taurine amidinotransferase
   L-arginine + Taurine <=> Ornithine + Taurocyamine  (cytosol)
   Genes: BCH308197_RS09620 or WP_000667676.1

Histone phosphorylation
1. [Protein]-L-serine epimerase
   Protein serine <=> [Protein]-D-serine  (cytosol)
   Genes: WP_000109652.1 or WP_000773996.1 or BCH308197_RS11600 or BCH308197_RS13545
2. ATP:protein-L-histidine N(pi)-phosphotransferase
   ATP + Protein histidine => ADP + H+ + Protein N-pros-phosphohistidine  (cytosol)
   Genes: BCH308197_RS19295 or WP_000034576.1

Limonene and pinene degradation
1. cis-2-Methyl-5-isopropylhexa-2,5-dienal dehydrogenase
   cis-2-Methyl-5-isopropylhexa-2,5-dienal + H2O + NAD+ <=> cis-2-Methyl-5-isopropylhexa-2,5-dienoic acid + 2 H+ + NADH  (cytosol)
   Genes: WP_000414848.1 or BCH308197_RS24755 or BCH308197_RS02420 or WP_001290627.1
2. trans-2-Methyl-5-isopropylhexa-2,5-dienal dehydrogenase
   H2O + NAD+ + trans-2-Methyl-5-isopropylhexa-2,5-dienal <=> 2 H+ + NADH + trans-2-Methyl-5-isopropylhexa-2,5-dienoic acid  (cytosol)
   Genes: BCH308197_RS24755 or WP_000414848.1 or WP_001290627.1 or BCH308197_RS02420

Primary amine metabolism
1. N-Methyl-2-oxoglutaramate methylamidohydrolase
   H2O + N-Methyl-2-oxoglutaramate <=> 2-Oxoglutarate + methylammonium  (cytosol)
   Genes: WP_000877274.1 or WP_012552737.1 or WP_000379160.1 or WP_000425816.1 or WP_001993699.1

Cyanoamino acid metabolism
1. (Z)-phenylacetaldehyde-oxime hydro-lyase
   (Z)-Phenylacetaldehyde oxime <=> Benzyl cyanide + H2O  (cytosol)
   Genes: WP_000054188.1 or BCH308197_RS18885 or WP_001993571.1 or BCH308197_RS09040

Aminophosphonate metabolism
1. phosphonoacetaldehyde hydrolase, EC 3.11.1.1
   H2O + Phosphonoacetaldehyde => Acetaldehyde + phosphate  (cytosol)
   Genes: BCH308197_RS21310 or WP_000687359.1

Oxidative phosphorylation
1. Inorganic Diphosphatase, EC 3.6.1.1
   H2O + Diphosphate => H+ + 2 phosphate  (cytosol)
   Genes: (WP_001992310.1 or BCH308197_RS00805) or WP_000067038.1

Lipoate metabolism
1. RE1944, EC 2.3.1.65
   ATP + Lipoate <=> lipoyl-AMP(1-) + Diphosphate  (cytosol)
   Genes: BCH308197_RS15870

Carbon fixation in photosynthetic organisms
1. Sedoheptulose 1,7-bisphosphate 1-phosphohydrolase
   H2O + Sedoheptulose 1,7-bisphosphate => phosphate + Sedoheptulose 7-phosphate  (cytosol)
   Genes: WP_000861824.1

Others
1. triphosphoribosyl-dephospho-CoA synthase
   ATP + Dephospho-CoA + H+ <=> Adenine + 2-(5-triphosphoribosyl)-3-dephospho-CoA  (cytosol)
   Genes: BCH308197_RS16850
2. Peptide-methionine thioredoxin-disulfide S-oxidoreductase
   H2O + Peptide-L-methionine + Oxidized thioredoxin <=> Peptide-L-methionine (R)-S-oxide + Reduced thioredoxin  (cytosol)
   Genes: BCH308197_RS12200